De Novo Triacylglycerol Biosynthesis TG(i-22:0/i-22:0/i-24:0) (SMP0104370, PW105410)

Organism: Mus musculus
Category: Metabolic

Summary:
A triglyceride (TG, triacylglycerol, TAG, or triacylglyceride) is an ester derived from glycerol and three fatty acids. Triglycerides are the main constituents of body fat in humans and other animals, as well as vegetable fat. They are also present in the blood to enable the bidirectional transference of adipose fat and blood glucose from the liver, and are a major component of human skin oils (Wikipedia). De novo biosynthesis of triglycerides is also known as the phosphatidic acid pathway, and it is mainly associated with the liver and adipose tissue. All membrane-localized enzymes are coloured dark green in the image. First, dihydroxyacetone phosphate (or glycerone phosphate) from glycolysis is used by the cytosolic enzyme glycerol-3-phosphate dehydrogenase [NAD(+)] to synthesize sn-glycerol 3-phosphate. Second, the mitochondrial outer membrane enzyme glycerol-3-phosphate acyltransferase esterifies an acyl-group to the sn-1 position of sn-glycerol 3-phosphate to form 1-acyl-sn-glycerol 3-phosphate (lysophosphatidic acid or LPA). The next three steps are localized to the endoplasmic reticulum membrane. The enzyme 1-acyl-sn-glycerol-3-phosphate acyltransferase converts LPA into phosphatidic acid (1,2-diacyl-sn-glycerol 3-phosphate) by esterifying an acyl-group to the sn-2 position of the glycerol backbone. Next, magnesium-dependent phosphatidate phosphatase catalyzes the conversion of phosphatidic acid into diacylglycerol. Last, the enzyme diacylglycerol O-acyltransferase synthesizes triacylglycerol from diacylglycerol and a fatty acyl-CoA.

Reactions:
1. NADH + Dihydroxyacetone phosphate + Hydrogen Ion => NAD + Glycerol 3-phosphate; catalysed by Glycerol-3-phosphate dehydrogenase [NAD(+)], cytoplasmic (Gpd1)
2. Isodocosanoyl-CoA + Glycerol 3-phosphate => Coenzyme A + LPA(i-22:0/0:0); catalysed by Glycerol-3-phosphate acyltransferase 1, mitochondrial (Gpam)
3. Transport: LPA(i-22:0/0:0) [Mitochondrial Outer Membrane] => LPA(i-22:0/0:0) [Endoplasmic Reticulum Membrane]
4. LPA(i-22:0/0:0) + Isodocosanoyl-CoA => Coenzyme A + PA(i-22:0/i-22:0); catalysed by 1-acyl-sn-glycerol-3-phosphate acyltransferase beta (Agpat2)
5. Water + PA(i-22:0/i-22:0) => DG(i-22:0/i-22:0/0:0) + Phosphate; catalysed by Phosphatidate phosphatase LPIN1 (Lpin1)
6. Isotetracosanoyl-CoA + DG(i-22:0/i-22:0/0:0) => Coenzyme A + TG(i-22:0/i-22:0/i-24:0); catalysed by Diacylglycerol O-acyltransferase 1 (Dgat1)

Linked pathways:
Glycolysis via Dihydroxyacetone phosphate

Proteins:
Diacylglycerol O-acyltransferase 1 (Dgat1, Q9Z2A7); Glycerol-3-phosphate acyltransferase 1, mitochondrial (Gpam, Q61586); Phosphatidate phosphatase LPIN1 (Lpin1, Q91ZP3); 1-acyl-sn-glycerol-3-phosphate acyltransferase beta (Agpat2, Q8K3K7); Glycerol-3-phosphate dehydrogenase [NAD(+)], cytoplasmic (Gpd1, P13707)

Metabolites:
Coenzyme A; DG(i-22:0/i-22:0/0:0); Dihydroxyacetone phosphate; Glycerol 3-phosphate; Hydrogen Ion; Isodocosanoyl-CoA; Isotetracosanoyl-CoA; LPA(i-22:0/0:0); NAD; NADH; PA(i-22:0/i-22:0); Phosphate; TG(i-22:0/i-22:0/i-24:0); Water